One subsystem of 1163743.3 (emmamglass/PATHGENN), a genome-scale metabolic model of Helicobacter pylori HUP-B14: 18 reactions and 13 genes.
The model file names no subsystems; reactions are grouped by the subsystem or pathway that their identifiers have in BiGG, VMH, KEGG or MetaCyc, so a group may be only a fragment of its pathway.
Identifiers like hcn:HPB14_01605 are KEGG genes, often of other species, which seem to stand in for this genome's matching genes.

- UDP-2,4-bis(acetamido)-2,4,6-trideoxy-beta-L-altropyranose + H2O ⇌ 2,4-Bis(acetamido)-2,4,6-trideoxy-beta-L-altropyranose + UDP in the cytosol. UDP-2,4-bis(acetamido)-2,4,6-trideoxy-beta-L-altropyranose hydrolase (EC 3.6.1.57), encoded by hcn:HPB14_01605.
- H2O + Phosphoenolpyruvate + 2,4-Bis(acetamido)-2,4,6-trideoxy-beta-L-altropyranose → 5,7-Bis(acetylamino)-3,5,7,9-tetradeoxy-L-glycero-alpha-L-manno-2-nonulopyranosonic acid + Phosphate in the cytosol. phosphoenolpyruvate:2,4-bis(acetylamino)-2,4,6-trideoxy-beta-L-altropyranose transferase (phosphate-hydrolysing, 2,7-acetylamino-transfering, 2-carboxy-2-oxoethyl-forming) (EC 2.5.1.97), encoded by hcn:HPB14_00860.
- 5,7-Bis(acetylamino)-3,5,7,9-tetradeoxy-L-glycero-alpha-L-manno-2-nonulopyranosonic acid + CTP → CMP-5,7-diacetamido-3,5,7,9-tetradeoxy-L-glycero-alpha-L-manno-non-2-ulopyranosonate + PPi + H+ in the cytosol. CTP:pseudaminate cytidylyltransferase (EC 2.7.7.81), encoded by hcn:HPB14_01600.
- H2O ⇌ N-Acetyl-D-glucosaminide in the cytosol. [1,4-(N-Acetyl-beta-D-glucosaminyl)]n glycanohydrolase (EC 3.2.1.14), encoded by roc:HF520_08005.
- H2O → N-Acetyl-beta-D-glucosamine in the cytosol. [1,4-(N-Acetyl-beta-D-glucosaminyl)]n glycanohydrolase (EC 3.2.1.14), encoded by roc:HF520_08005.
- Chitobiose + H2O ⇌ 2 N-Acetyl-beta-D-glucosamine in the cytosol. chitobiose N-acetylglucosaminohydrolase (EC 3.2.1.52), encoded by gdj:Gdia_1396.
- D-Glucosamine phosphate ⇌ D-Glucosamine1-phosphate in the cytosol. Phosphoglucosamine Mutase (EC 5.4.2.10), encoded by hcn:HPB14_00375.
- Acetyl-CoA + D-Glucosamine1-phosphate → CoA + H+ + N-Acetyl-D-glucosamine1-phosphate in the cytosol. Glucosamine-1-Phosphate N-Acetyltransferase (EC 2.3.1.157), encoded by hcn:HPB14_03270.
- N-Acetyl-D-glucosamine1-phosphate + UTP ⇌ PPi + UDP-N-acetylglucosamine in the cytosol. Udp-N-Acetylglucosamine Diphosphorylase (EC 2.7.7.23), encoded by hcn:HPB14_03270.
- UDP-N-acetylglucosamine + Phosphoenolpyruvate → UDP-N-acetylglucosamine enolpyruvate + Phosphate in the cytosol. Phosphoenolpyruvate:Udp-N-Acetyl-D-Glucosamine 1-Carboxyvinyl-Transferase (EC 2.5.1.7), encoded by hcn:HPB14_03430.
- NADP + UDP-MurNAc ⇌ NADPH + H+ + UDP-N-acetylglucosamine enolpyruvate in the cytosol. UDP-N-acetylmuramate:NADP+ oxidoreductase (EC 1.1.1.158, 1.3.1.98), encoded by hcn:HPB14_06785.
- UDP-MurNAc + NAD ⇌ NADH + H+ + UDP-N-acetylglucosamine enolpyruvate in the cytosol. UDP-N-acetylmuramate:NADP+ oxidoreductase (EC 1.1.1.158, 1.3.1.98), encoded by hcn:HPB14_06785.
- UDP-N-acetylglucosamine → UDP-2-acetamido-2,6-dideoxy-beta-L-arabino-4-hexulose + H2O in the cytosol. Udp-N-Acetylglucosamine Hydro-Lyase (Inverting; Udp-2-Acetamido-2,6-Dideoxy-Beta-L-Arabino-Hexos-4-Ulose-Forming) (EC 4.2.1.115), encoded by hcn:HPB14_02465.
- UDP-2-acetamido-4-amino-2,4,6-trideoxy-beta-L-altrose + 2-Oxoglutarate ⇌ UDP-2-acetamido-2,6-dideoxy-beta-L-arabino-4-hexulose + L-Glutamate in the cytosol. Udp-4-Amino-4,6-Dideoxy-N-Acetyl-Beta-L-Altrosamine:2-Oxoglutarate Aminotransferase (EC 2.6.1.92), encoded by hcn:HPB14_05085.
- 5-acetamido-3,5-dideoxy-D-glycero-beta-D-galacto-non-2-ulopyranosonate + CTP → CMP-N-acetylneuraminate + PPi + H+ in the cytosol. CTP:N-acetylneuraminate cytidylyltransferase (EC 2.7.7.43), encoded by cje:Cj1143.
- NeuNGc + CTP → CMP-NeuNGc + PPi + H+ in the cytosol. Ctp:N-Glycoloylneuraminate Cytidylyltransferase (EC 2.7.7.43), encoded by cje:Cj1143.
- CDP-4-dehydro-3,6-dideoxy-D-glucose + H2O + NAD ⇌ CDP-4-dehydro-6-deoxy-D-glucose + NADH + H+ in the cytosol. CDP-4-dehydro-3,6-dideoxy-D-glucose:NAD+ 3-oxydoreductase (EC 1.17.1.1), encoded by app:CAP2UW1_1324.
- H2O + NADP + CDP-4-dehydro-3,6-dideoxy-D-glucose ⇌ NADPH + H+ + CDP-4-dehydro-6-deoxy-D-glucose in the cytosol. CDP-4-dehydro-3,6-dideoxy-D-glucose:NADP+ 3-oxydoreductase (EC 1.17.1.1), encoded by app:CAP2UW1_1324.

Subsystem: Amino sugar and nucleotide sugar metabolism